Metabolic pathways - Campylobacter subantarcticus LMG 24374 (part 2 of 5)
KEGG pathway csm01100
Organism: Campylobacter subantarcticus LMG 24374 (Prokaryotes > Bacteria > Campylobacterota > Campylobacter)
Genes are placed on KEGG's reference pathway by orthology. The organism may not use every step.

Molybdenum cofactor biosynthesis, GTP => molybdenum cofactor (module M00880, complete in this genome):
4. Molybdopterin <=> Adenylated molybdopterin. ATP + Molybdopterin <=> Diphosphate + Adenylated molybdopterin (R09726, EC 2.7.7.75). Catalysed by molybdopterin adenylyltransferase: mogA (CSUB8521_0748).
5. Adenylated molybdopterin <=> Molybdoenzyme molybdenum cofactor. Adenylated molybdopterin + Molybdate <=> Molybdoenzyme molybdenum cofactor + AMP + H2O (R09735, EC 2.10.1.1). Catalysed by molybdopterin molybdotransferase: moeA2 (CSUB8521_0380), moeA1 (CSUB8521_0786).

Menaquinone biosynthesis, modified futalosine pathway (module M00931, complete in this genome):
1. Chorismate <=> 3-[(1-Carboxyvinyl)oxy]benzoate. Chorismate <=> 3-[(1-Carboxyvinyl)oxy]benzoate + H2O (R10666, EC 4.2.1.151). Catalysed by chorismate dehydratase: mqnA2 (CSUB8521_1480).
2. 3-[(1-Carboxyvinyl)oxy]benzoate <=> 6-Amino-6-deoxyfutalosine. S-Adenosyl-L-methionine + 3-[(1-Carboxyvinyl)oxy]benzoate + H2O <=> 6-Amino-6-deoxyfutalosine + L-Methionine + HCO3- (R10667, EC 2.5.1.120). Catalysed by aminodeoxyfutalosine synthase: CSUB8521_0459.
3. 6-Amino-6-deoxyfutalosine <=> Dehypoxanthine futalosine. 6-Amino-6-deoxyfutalosine + H2O <=> Dehypoxanthine futalosine + Adenine (R10668, EC 3.2.2.30). Catalysed by adenosylhomocysteine/aminodeoxyfutalosine nucleosidase: pfs (CSUB8521_0212).
4. Dehypoxanthine futalosine <=> Cyclic dehypoxanthine futalosine. Dehypoxanthine futalosine + S-Adenosyl-L-methionine <=> Cyclic dehypoxanthine futalosine + 5'-Deoxyadenosine + L-Methionine (R08588, EC 1.21.98.1). Catalysed by cyclic dehypoxanthinyl futalosine synthase: mqnC (CSUB8521_0733).
5. Cyclic dehypoxanthine futalosine <=> 1,4-Dihydroxy-6-naphthoate. Cyclic dehypoxanthine futalosine <=> 1,4-Dihydroxy-6-naphthoate + Glycerone (R08589, EC 4.1.99.29). Catalysed by 5,8-dihydroxy-2-naphthoate synthase: mqnD (CSUB8521_0164).

Adenine ribonucleotide biosynthesis, IMP => ADP,ATP (module M00049, complete in this genome):
1. IMP <=> N6-(1,2-Dicarboxyethyl)-AMP. GTP + IMP + L-Aspartate <=> GDP + Orthophosphate + N6-(1,2-Dicarboxyethyl)-AMP (R01135, EC 6.3.4.4). Catalysed by adenylosuccinate synthase: purA (CSUB8521_0402).
2. N6-(1,2-Dicarboxyethyl)-AMP <=> AMP. N6-(1,2-Dicarboxyethyl)-AMP <=> Fumarate + AMP (R01083, EC 4.3.2.2). Catalysed by adenylosuccinate lyase: purB (CSUB8521_0023).
3. AMP <=> ADP. ATP + AMP <=> 2 ADP (R00127, EC 2.7.4.3). Catalysed by adenylate kinase: adk (CSUB8521_0688).
4. ADP <=> ATP. ATP + NDP <=> ADP + Nucleoside triphosphate (R00331, EC 2.7.4.6). Catalysed by nucleoside-diphosphate kinase: ndk.

CMP-KDO biosynthesis, ribulose-5P => CMP-KDO (module M00063, complete in this genome):
1. D-Ribulose 5-phosphate <=> D-Arabinose 5-phosphate. D-Arabinose 5-phosphate <=> D-Ribulose 5-phosphate (R01530, EC 5.3.1.13). Catalysed by arabinose-5-phosphate isomerase: kpsF (CSUB8521_0314).
2. D-Arabinose 5-phosphate <=> 3-Deoxy-D-manno-octulosonate 8-phosphate. 3-Deoxy-D-manno-octulosonate 8-phosphate + Orthophosphate <=> Phosphoenolpyruvate + D-Arabinose 5-phosphate + H2O (R03254, EC 2.5.1.55). Catalysed by 2-dehydro-3-deoxyphosphooctonate aldolase (KDO 8-P synthase): kdsA (CSUB8521_0576).
3. 3-Deoxy-D-manno-octulosonate 8-phosphate <=> 3-Deoxy-D-manno-octulosonate. 3-Deoxy-D-manno-octulosonate 8-phosphate + H2O <=> 3-Deoxy-D-manno-octulosonate + Orthophosphate (R03350, EC 3.1.3.45). Catalysed by 3-deoxy-D-manno-octulosonate 8-phosphate phosphatase (KDO 8-P phosphatase): kdsC (CSUB8521_0696).
4. 3-Deoxy-D-manno-octulosonate <=> CMP-3-deoxy-D-manno-octulosonate. CTP + 3-Deoxy-D-manno-octulosonate <=> Diphosphate + CMP-3-deoxy-D-manno-octulosonate (R03351, EC 2.7.7.38). Catalysed by 3-deoxy-manno-octulosonate cytidylyltransferase (CMP-KDO synthetase): kdsB (CSUB8521_1063).

Fatty acid biosynthesis, initiation (module M00082, complete in this genome):
1. Acetyl-CoA <=> Malonyl-CoA. ATP + Acetyl-CoA + HCO3- <=> ADP + Orthophosphate + Malonyl-CoA (R00742, EC 6.4.1.2). Catalysed by acetyl-CoA carboxylase, biotin carboxylase subunit: accC (CSUB8521_1484); acetyl-CoA carboxylase carboxyl transferase subunit alpha: accA (CSUB8521_0307); acetyl-CoA carboxylase carboxyl transferase subunit beta: accD (CSUB8521_0221); acetyl-CoA carboxylase biotin carboxyl carrier protein: accB (CSUB8521_1485).
2. Malonyl-CoA <=> Malonyl-[acyl-carrier protein]. Malonyl-CoA + Acyl-carrier protein <=> CoA + Malonyl-[acyl-carrier protein] (R01626, EC 2.3.1.39). Catalysed by [acyl-carrier-protein] S-malonyltransferase: fabD (CSUB8521_0211).
3. From the substrate of step 1: Acetyl-CoA <=> Acetyl-[acyl-carrier protein]. Reaction R01624. No gene is listed for this step.
4. Acetyl-[acyl-carrier protein] + Malonyl-[acyl-carrier protein] <=> Acetoacetyl-[acp]. Acetyl-[acyl-carrier protein] + Malonyl-[acyl-carrier protein] <=> Acetoacetyl-[acp] + CO2 + Acyl-carrier protein (R04355, EC 2.3.1.179). Catalysed by 3-oxoacyl-[acyl-carrier-protein] synthase II: fabF (CSUB8521_0306).
* Alternative to steps 3-4: Acetyl-CoA + Malonyl-[acyl-carrier protein] <=> Acetoacetyl-[acp]. Acetyl-CoA + Malonyl-[acyl-carrier protein] <=> Acetoacetyl-[acp] + CoA + CO2 (R10707, EC 2.3.1.180). Catalysed by 3-oxoacyl-[acyl-carrier-protein] synthase III: CSUB8521_1496, fabH (CSUB8521_1520).

Thiamine salvage pathway, HMP/HET => TMP (module M00899, complete in this genome):
1. 5-(2-Hydroxyethyl)-4-methylthiazole <=> 4-Methyl-5-(2-phosphooxyethyl)thiazole. ATP + 5-(2-Hydroxyethyl)-4-methylthiazole <=> ADP + 4-Methyl-5-(2-phosphooxyethyl)thiazole (R04448, EC 2.7.1.50). Catalysed by hydroxyethylthiazole kinase: thiM (CSUB8521_1288).
2. New starting compound: 4-Amino-5-hydroxymethyl-2-methylpyrimidine <=> 4-Amino-2-methyl-5-(phosphooxymethyl)pyrimidine. ATP + 4-Amino-5-hydroxymethyl-2-methylpyrimidine <=> ADP + 4-Amino-2-methyl-5-(phosphooxymethyl)pyrimidine (R03471, EC 2.7.1.49). Catalysed by hydroxymethylpyrimidine/phosphomethylpyrimidine kinase: thiD (CSUB8521_1289).
3. 4-Amino-2-methyl-5-(phosphooxymethyl)pyrimidine <=> 4-Amino-5-hydroxymethyl-2-methylpyrimidine diphosphate. ATP + 4-Amino-2-methyl-5-(phosphooxymethyl)pyrimidine <=> ADP + 4-Amino-5-hydroxymethyl-2-methylpyrimidine diphosphate (R04509, EC 2.7.4.7). Catalysed by hydroxymethylpyrimidine/phosphomethylpyrimidine kinase: thiD.
4. 4-Amino-5-hydroxymethyl-2-methylpyrimidine diphosphate + 4-Methyl-5-(2-phosphooxyethyl)thiazole <=> Thiamin monophosphate. 4-Amino-5-hydroxymethyl-2-methylpyrimidine diphosphate + 4-Methyl-5-(2-phosphooxyethyl)thiazole <=> Diphosphate + Thiamin monophosphate (R03223, EC 2.5.1.3). Catalysed by thiamine-phosphate pyrophosphorylase: thiE (CSUB8521_1287), CSUB8521_1312.

GDP-DDmanHep biosynthesis, sedoheptulose-7P => GDP-DDmanHep (module M01028, complete in this genome):
1. Sedoheptulose 7-phosphate <=> D-glycero-alpha-D-manno-Heptose 7-phosphate (R09769, EC 5.3.1.28). Catalysed by D-sedoheptulose 7-phosphate isomerase: CSUB8521_0328, gmhA.
2. D-glycero-alpha-D-manno-Heptose 7-phosphate <=> D-glycero-alpha-D-manno-Heptose 1,7-bisphosphate. D-glycero-alpha-D-manno-Heptose 7-phosphate + ATP <=> D-glycero-alpha-D-manno-Heptose 1,7-bisphosphate + ADP (R09770, EC 2.7.1.168). Catalysed by D-glycero-alpha-D-manno-heptose-7-phosphate kinase: CSUB8521_0327.
3. D-glycero-alpha-D-manno-Heptose 1,7-bisphosphate <=> D-glycero-alpha-D-manno-Heptose 1-phosphate. D-glycero-alpha-D-manno-Heptose 1,7-bisphosphate + H2O <=> D-glycero-alpha-D-manno-Heptose 1-phosphate + Orthophosphate (R09771, EC 3.1.3.83). Catalysed by D-glycero-D-manno-heptose 1,7-bisphosphate phosphatase: gmhB.
4. D-glycero-alpha-D-manno-Heptose 1-phosphate <=> GDP-D-glycero-alpha-D-manno-heptose. D-glycero-alpha-D-manno-Heptose 1-phosphate + GTP <=> GDP-D-glycero-alpha-D-manno-heptose + Diphosphate (R09772, EC 2.7.7.71). Catalysed by D-glycero-alpha-D-manno-heptose 1-phosphate guanylyltransferase: CSUB8521_0329.

Serine biosynthesis, glycerate-3P => serine (module M00020, complete in this genome):
1. 3-Phospho-D-glycerate <=> 3-Phosphonooxypyruvate. 3-Phospho-D-glycerate + NAD+ <=> 3-Phosphonooxypyruvate + NADH + H+ (R01513, EC 1.1.1.95). Catalysed by D-3-phosphoglycerate dehydrogenase / 2-oxoglutarate reductase: serA (CSUB8521_1369).
2. 3-Phosphonooxypyruvate <=> O-Phospho-L-serine. O-Phospho-L-serine + 2-Oxoglutarate <=> 3-Phosphonooxypyruvate + L-Glutamate (R04173, EC 2.6.1.52). Catalysed by phosphoserine aminotransferase: serC (CSUB8521_1532).
3. O-Phospho-L-serine <=> L-Serine. O-Phospho-L-serine + H2O <=> L-Serine + Orthophosphate (R00582, EC 3.1.3.3). Catalysed by phosphoserine phosphatase: serB (CSUB8521_1549).

Dissimilatory nitrate reduction, nitrate => ammonia (module M00530, complete in this genome):
1. Nitrate <=> Nitrite. Nitrite + Acceptor + H2O <=> Nitrate + Reduced acceptor (R00798, EC 1.7.99.-). Catalysed by nitrate reductase (cytochrome): napA (CSUB8521_1183); nitrate reductase (cytochrome), electron transfer subunit: napB (CSUB8521_1180). Alternatively: 2 Ferrocytochrome + Nitrate <=> 2 Ferricytochrome + Nitrite + H2O (R03071, EC 1.9.6.1). Catalysed by nitrate reductase (cytochrome): napA.
2. Nitrite <=> Ammonia. Ammonia + 2 H2O + 6 Ferricytochrome c <=> Nitrite + 6 Ferrocytochrome c + 6 H+ (R05712, EC 1.7.2.2). Catalysed by nitrite reductase (cytochrome c-552): nrfA (CSUB8521_1189); cytochrome c nitrite reductase small subunit: nrfH (CSUB8521_1188).

Phosphatidylcholine (PC) biosynthesis, PE => PC (module M00091, complete in this genome):
1. Phosphatidylethanolamine <=> Phosphatidyl-N-methylethanolamine. S-Adenosyl-L-methionine + Phosphatidylethanolamine <=> S-Adenosyl-L-homocysteine + Phosphatidyl-N-methylethanolamine (R02056, EC 2.1.1.17). Catalysed by phosphatidylethanolamine/phosphatidyl-N-methylethanolamine N-methyltransferase: CSUB8521_0538.
2. Phosphatidyl-N-methylethanolamine <=> Phosphatidyl-N-dimethylethanolamine. S-Adenosyl-L-methionine + Phosphatidyl-N-methylethanolamine <=> S-Adenosyl-L-homocysteine + Phosphatidyl-N-dimethylethanolamine (R03424, EC 2.1.1.71). Catalysed by phosphatidylethanolamine/phosphatidyl-N-methylethanolamine N-methyltransferase: CSUB8521_0538.
3. Phosphatidyl-N-dimethylethanolamine <=> Phosphatidylcholine. S-Adenosyl-L-methionine + Phosphatidyl-N-dimethylethanolamine <=> S-Adenosyl-L-homocysteine + Phosphatidylcholine (R01320, EC 2.1.1.71). Catalysed by phosphatidylethanolamine/phosphatidyl-N-methylethanolamine N-methyltransferase: CSUB8521_0538.

Phosphatidylethanolamine (PE) biosynthesis, PA => PS => PE (module M00093, complete in this genome):
1. Phosphatidate <=> CDP-diacylglycerol. CTP + Phosphatidate <=> Diphosphate + CDP-diacylglycerol (R01799, EC 2.7.7.41). Catalysed by phosphatidate cytidylyltransferase: cdsA (CSUB8521_1746).
2. CDP-diacylglycerol <=> Phosphatidylserine. CDP-diacylglycerol + L-Serine <=> CMP + Phosphatidylserine (R01800, EC 2.7.8.8). Catalysed by CDP-diacylglycerol---serine O-phosphatidyltransferase: pssA (CSUB8521_1450).
3. Phosphatidylserine <=> Phosphatidylethanolamine. Phosphatidylserine <=> Phosphatidylethanolamine + CO2 (R02055, EC 4.1.1.65). Catalysed by phosphatidylserine decarboxylase: psd (CSUB8521_0611), CSUB8521_1449.

UDP-BacNAc4NAc biosynthesis, UDP-GlcNAc => UDP-BacNAc4NAc (module M01010, complete in this genome):
1. UDP-N-acetyl-alpha-D-glucosamine <=> UDP-2-acetamido-4-dehydro-2,6-dideoxyglucose. UDP-N-acetyl-alpha-D-glucosamine <=> UDP-2-acetamido-4-dehydro-2,6-dideoxyglucose + H2O (R10266, EC 4.2.1.135). Catalysed by UDP-N-acetylglucosamine 4,6-dehydratase: pglF (CSUB8521_1445).
2. UDP-2-acetamido-4-dehydro-2,6-dideoxyglucose <=> UDP-2-acetamido-4-amino-2,4,6-trideoxy-alpha-D-glucose. UDP-2-acetamido-4-amino-2,4,6-trideoxy-alpha-D-glucose + 2-Oxoglutarate <=> UDP-2-acetamido-4-dehydro-2,6-dideoxyglucose + L-Glutamate (R04529, EC 2.6.1.34). Catalysed by UDP-N-acetylbacillosamine transaminase: pglE (CSUB8521_1444).
3. UDP-2-acetamido-4-amino-2,4,6-trideoxy-alpha-D-glucose <=> UDP-N,N'-diacetylbacillosamine. UDP-2-acetamido-4-amino-2,4,6-trideoxy-alpha-D-glucose + Acetyl-CoA <=> UDP-N,N'-diacetylbacillosamine + CoA (R10099, EC 2.3.1.203). Catalysed by UDP-N-acetylbacillosamine N-acetyltransferase: pglD (CSUB8521_1443).

CMP-Leg5Ac7Ac biosynthesis, UDP-BacNAc4NAc => CMP-Leg5Ac7Ac (module M01011, complete in this genome):
1. UDP-N,N'-diacetylbacillosamine <=> 2,4-Diacetamido-2,4,6-trideoxy-D-mannopyranose. UDP-N,N'-diacetylbacillosamine + H2O <=> UDP + 2,4-Diacetamido-2,4,6-trideoxy-D-mannopyranose (R10187, EC 3.2.1.184). Catalysed by GDP/UDP-N,N'-diacetylbacillosamine 2-epimerase (hydrolysing): legG (CSUB8521_1416).
2. 2,4-Diacetamido-2,4,6-trideoxy-D-mannopyranose <=> N,N'-Diacetyllegionaminate. 2,4-Diacetamido-2,4,6-trideoxy-D-mannopyranose + Phosphoenolpyruvate + H2O <=> N,N'-Diacetyllegionaminate + Orthophosphate (R10304, EC 2.5.1.101). Catalysed by N,N'-diacetyllegionaminate synthase: legI (CSUB8521_1417).
3. N,N'-Diacetyllegionaminate <=> CMP-N,N'-diacetyllegionaminate. CTP + N,N'-Diacetyllegionaminate <=> CMP-N,N'-diacetyllegionaminate + Diphosphate (R10182, EC 2.7.7.82). Catalysed by CMP-N,N'-diacetyllegionaminic acid synthase: legF (CSUB8521_1413).

Cysteine biosynthesis, serine => cysteine (module M00021, complete in this genome):
1. L-Serine <=> O-Acetyl-L-serine. L-Serine + Acetyl-CoA <=> O-Acetyl-L-serine + CoA (R00586, EC 2.3.1.30). Catalysed by serine O-acetyltransferase: cysE (CSUB8521_0798).
2. O-Acetyl-L-serine + Hydrogen sulfide <=> L-Cysteine. O-Acetyl-L-serine + Hydrogen sulfide <=> L-Cysteine + Acetate (R00897, EC 2.5.1.47). Catalysed by cysteine synthase: cysK (CSUB8521_1406).

Phosphate acetyltransferase-acetate kinase pathway, acetyl-CoA => acetate (module M00579, complete in this genome):
1. Acetyl-CoA <=> Acetyl phosphate. Acetyl-CoA + Orthophosphate <=> CoA + Acetyl phosphate (R00230, EC 2.3.1.8). Catalysed by phosphate acetyltransferase: pta (CSUB8521_0679).
2. Acetyl phosphate <=> Acetate. ATP + Acetate <=> ADP + Acetyl phosphate (R00315, EC 2.7.2.1). Catalysed by acetate kinase: ackA (CSUB8521_0680).

Proline degradation, proline => glutamate (module M00970, complete in this genome):
1. L-Proline <=> (S)-1-Pyrroline-5-carboxylate. L-Proline + Quinone <=> (S)-1-Pyrroline-5-carboxylate + Hydroquinone (R01253, EC 1.5.5.2). Catalysed by RHH-type transcriptional regulator, proline utilization regulon repressor / proline dehydrogenase / delta 1-pyrroline-5-carboxylate dehydrogenase: putA (CSUB8521_0397).
2. (S)-1-Pyrroline-5-carboxylate <=> L-Glutamate 5-semialdehyde. L-Glutamate 5-semialdehyde <=> (S)-1-Pyrroline-5-carboxylate + H2O (R03314). Non-enzymatic.
3. L-Glutamate 5-semialdehyde <=> L-Glutamate. L-Glutamate 5-semialdehyde + NADP+ + H2O <=> L-Glutamate + NADPH + H+ (R13148, EC 1.2.1.88). Catalysed by RHH-type transcriptional regulator, proline utilization regulon repressor / proline dehydrogenase / delta 1-pyrroline-5-carboxylate dehydrogenase: putA.

De novo purine biosynthesis, PRPP + glutamine => IMP (module M00048, partly present):
1. 5-Phospho-alpha-D-ribose 1-diphosphate + L-Glutamine <=> 5-Phosphoribosylamine. 5-Phosphoribosylamine + Diphosphate + L-Glutamate <=> L-Glutamine + 5-Phospho-alpha-D-ribose 1-diphosphate + H2O (R01072, EC 2.4.2.14). Catalysed by amidophosphoribosyltransferase: purF (CSUB8521_1599).
2. 5-Phosphoribosylamine <=> 5'-Phosphoribosylglycinamide. ATP + 5-Phosphoribosylamine + Glycine <=> ADP + Orthophosphate + 5'-Phosphoribosylglycinamide (R04144, EC 6.3.4.13). Catalysed by phosphoribosylamine---glycine ligase: purD (CSUB8521_0540).
3. 5'-Phosphoribosylglycinamide <=> 5'-Phosphoribosyl-N-formylglycinamide. 10-Formyltetrahydrofolate + 5'-Phosphoribosylglycinamide <=> Tetrahydrofolate + 5'-Phosphoribosyl-N-formylglycinamide (R04325, EC 2.1.2.2). Catalysed by phosphoribosylglycinamide formyltransferase 1: purN (CSUB8521_1676).
4. 5'-Phosphoribosyl-N-formylglycinamide <=> 2-(Formamido)-N1-(5'-phosphoribosyl)acetamidine. ATP + 5'-Phosphoribosyl-N-formylglycinamide + L-Glutamine + H2O <=> ADP + Orthophosphate + 2-(Formamido)-N1-(5'-phosphoribosyl)acetamidine + L-Glutamate (R04463, EC 6.3.5.3). Catalysed by phosphoribosylformylglycinamidine synthase subunit PurS: purS (CSUB8521_0756); phosphoribosylformylglycinamidine synthase subunit PurQ / glutaminase: purQ (CSUB8521_0755); phosphoribosylformylglycinamidine synthase subunit PurL: purL (CSUB8521_0584).
5. 2-(Formamido)-N1-(5'-phosphoribosyl)acetamidine <=> Aminoimidazole ribotide. ATP + 2-(Formamido)-N1-(5'-phosphoribosyl)acetamidine <=> ADP + Orthophosphate + Aminoimidazole ribotide (R04208, EC 6.3.3.1). Catalysed by phosphoribosylformylglycinamidine cyclo-ligase: purM (CSUB8521_0063).
6. Aminoimidazole ribotide <=> 5-Carboxyamino-1-(5-phospho-D-ribosyl)imidazole. Reaction R07404. No gene is listed for this step.
7. 5-Carboxyamino-1-(5-phospho-D-ribosyl)imidazole <=> 1-(5-Phospho-D-ribosyl)-5-amino-4-imidazolecarboxylate (R07405, EC 5.4.99.18). Catalysed by 5-(carboxyamino)imidazole ribonucleotide mutase: purE (CSUB8521_1168).
8. 1-(5-Phospho-D-ribosyl)-5-amino-4-imidazolecarboxylate <=> 1-(5'-Phosphoribosyl)-5-amino-4-(N-succinocarboxamide)-imidazole. ATP + 1-(5-Phospho-D-ribosyl)-5-amino-4-imidazolecarboxylate + L-Aspartate <=> ADP + Orthophosphate + 1-(5'-Phosphoribosyl)-5-amino-4-(N-succinocarboxamide)-imidazole (R04591, EC 6.3.2.6). Catalysed by phosphoribosylaminoimidazole-succinocarboxamide synthase: purC (CSUB8521_0757).
9. 1-(5'-Phosphoribosyl)-5-amino-4-(N-succinocarboxamide)-imidazole <=> 1-(5'-Phosphoribosyl)-5-amino-4-imidazolecarboxamide. 1-(5'-Phosphoribosyl)-5-amino-4-(N-succinocarboxamide)-imidazole <=> Fumarate + 1-(5'-Phosphoribosyl)-5-amino-4-imidazolecarboxamide (R04559, EC 4.3.2.2). Catalysed by adenylosuccinate lyase: purB.
10. 1-(5'-Phosphoribosyl)-5-amino-4-imidazolecarboxamide <=> 1-(5'-Phosphoribosyl)-5-formamido-4-imidazolecarboxamide. 10-Formyltetrahydrofolate + 1-(5'-Phosphoribosyl)-5-amino-4-imidazolecarboxamide <=> Tetrahydrofolate + 1-(5'-Phosphoribosyl)-5-formamido-4-imidazolecarboxamide (R04560, EC 2.1.2.3). Catalysed by phosphoribosylaminoimidazolecarboxamide formyltransferase / IMP cyclohydrolase: purH (CSUB8521_0582).
11. 1-(5'-Phosphoribosyl)-5-formamido-4-imidazolecarboxamide <=> IMP. IMP + H2O <=> 1-(5'-Phosphoribosyl)-5-formamido-4-imidazolecarboxamide (R01127, EC 3.5.4.10). Catalysed by phosphoribosylaminoimidazolecarboxamide formyltransferase / IMP cyclohydrolase: purH.

Tetrahydrofolate biosynthesis, GTP => THF (module M00126, partly present):
1. GTP <=> Formamidopyrimidine nucleoside triphosphate. Reaction R00428 (folE, CSUB8521_1165), as in step 1 of module M00988.
2. Formamidopyrimidine nucleoside triphosphate <=> 2,5-Diaminopyrimidine nucleoside triphosphate. Reaction R05046 (folE, CSUB8521_1165), as in step 2 of module M00988.
3. 2,5-Diaminopyrimidine nucleoside triphosphate <=> 2,5-Diamino-6-(5'-triphosphoryl-3',4'-trihydroxy-2'-oxopentyl)-amino-4-oxopyrimidine. Reaction R05048 (folE, CSUB8521_1165), as in step 3 of module M00988.
4. 2,5-Diamino-6-(5'-triphosphoryl-3',4'-trihydroxy-2'-oxopentyl)-amino-4-oxopyrimidine <=> 7,8-Dihydroneopterin 3'-triphosphate. Reaction R04639 (folE, CSUB8521_1165), as in step 4 of module M00988.
5. 7,8-Dihydroneopterin 3'-triphosphate <=> Dihydroneopterin phosphate. Reaction R04638. No gene is listed for this step.
6. Dihydroneopterin phosphate <=> 7,8-Dihydroneopterin. Reaction R04621. No gene is listed for this step.
7. 7,8-Dihydroneopterin <=> 6-(Hydroxymethyl)-7,8-dihydropterin. 7,8-Dihydroneopterin <=> Glycolaldehyde + 6-(Hydroxymethyl)-7,8-dihydropterin (R03504, EC 4.1.2.25). Catalysed by 7,8-dihydroneopterin aldolase/epimerase/oxygenase: folB (CSUB8521_0186).
8. 6-(Hydroxymethyl)-7,8-dihydropterin <=> 6-Hydroxymethyl-7,8-dihydropterin diphosphate. ATP + 6-(Hydroxymethyl)-7,8-dihydropterin <=> AMP + 6-Hydroxymethyl-7,8-dihydropterin diphosphate (R03503, EC 2.7.6.3). Catalysed by 2-amino-4-hydroxy-6-hydroxymethyldihydropteridine diphosphokinase: folK (CSUB8521_0241).
9. From the product of step 7: 6-(Hydroxymethyl)-7,8-dihydropterin <=> Dihydropteroate. 6-(Hydroxymethyl)-7,8-dihydropterin + 4-Aminobenzoate <=> Dihydropteroate + H2O (R03066, EC 2.5.1.15). Catalysed by dihydropteroate synthase: folP (CSUB8521_0717).
10. From the product of step 8: 6-Hydroxymethyl-7,8-dihydropterin diphosphate <=> Dihydropteroate. 6-Hydroxymethyl-7,8-dihydropterin diphosphate + 4-Aminobenzoate <=> Diphosphate + Dihydropteroate (R03067, EC 2.5.1.15). Catalysed by dihydropteroate synthase: folP.
11. Dihydropteroate <=> Dihydrofolate. ATP + Dihydropteroate + L-Glutamate <=> ADP + Orthophosphate + Dihydrofolate (R02237, EC 6.3.2.12, 6.3.2.17). Catalysed by dihydrofolate synthase / folylpolyglutamate synthase: folC (CSUB8521_1207).
12. Dihydrofolate <=> Tetrahydrofolate. Reaction R00936 or R00939. No gene is listed for this step.

KDO2-lipid A biosynthesis, Raetz pathway, LpxL-LpxM type (module M00060, partly present):
1. UDP-N-acetyl-alpha-D-glucosamine <=> UDP-3-O-(3-hydroxytetradecanoyl)-N-acetylglucosamine. (3R)-3-Hydroxytetradecanoyl-[acyl-carrier protein] + UDP-N-acetyl-alpha-D-glucosamine <=> Acyl-carrier protein + UDP-3-O-(3-hydroxytetradecanoyl)-N-acetylglucosamine (R04567, EC 2.3.1.129). Catalysed by UDP-N-acetylglucosamine acyltransferase: lpxA (CSUB8521_1590).
2. UDP-3-O-(3-hydroxytetradecanoyl)-N-acetylglucosamine <=> UDP-3-O-(3-hydroxytetradecanoyl)-D-glucosamine. UDP-3-O-(3-hydroxytetradecanoyl)-N-acetylglucosamine + H2O <=> UDP-3-O-(3-hydroxytetradecanoyl)-D-glucosamine + Acetate (R04587, EC 3.5.1.108). Catalysed by UDP-3-O-[3-hydroxymyristoyl] N-acetylglucosamine deacetylase: lpxC (CSUB8521_0225).
3. UDP-3-O-(3-hydroxytetradecanoyl)-D-glucosamine <=> UDP-2,3-bis(3-hydroxytetradecanoyl)glucosamine. UDP-3-O-(3-hydroxytetradecanoyl)-D-glucosamine + (3R)-3-Hydroxytetradecanoyl-[acyl-carrier protein] <=> UDP-2,3-bis(3-hydroxytetradecanoyl)glucosamine + Acyl-carrier protein (R04550, EC 2.3.1.191). Catalysed by UDP-3-O-[3-hydroxymyristoyl] glucosamine N-acyltransferase: lpxD (CSUB8521_0868).
4. UDP-2,3-bis(3-hydroxytetradecanoyl)glucosamine <=> Lipid X. UDP-2,3-bis(3-hydroxytetradecanoyl)glucosamine + H2O <=> UMP + Lipid X (R04549, EC 3.6.1.54). Catalysed by UDP-2,3-diacylglucosamine hydrolase: CSUB8521_1553.
5. UDP-2,3-bis(3-hydroxytetradecanoyl)glucosamine + Lipid X <=> Lipid A disaccharide. UDP-2,3-bis(3-hydroxytetradecanoyl)glucosamine + Lipid X <=> UDP + Lipid A disaccharide (R04606, EC 2.4.1.182). Catalysed by lipid-A-disaccharide synthase: lpxB (CSUB8521_1556).
6. Lipid A disaccharide <=> 2,3,2'3'-Tetrakis(3-hydroxytetradecanoyl)-D-glucosaminyl-1,6-beta-D-glucosamine 1,4'-bisphosphate. ATP + Lipid A disaccharide <=> ADP + 2,3,2'3'-Tetrakis(3-hydroxytetradecanoyl)-D-glucosaminyl-1,6-beta-D-glucosamine 1,4'-bisphosphate (R04657, EC 2.7.1.130). Catalysed by tetraacyldisaccharide 4'-kinase: lpxK (CSUB8521_1061).
7. 2,3,2'3'-Tetrakis(3-hydroxytetradecanoyl)-D-glucosaminyl-1,6-beta-D-glucosamine 1,4'-bisphosphate <=> 3-Deoxy-D-manno-octulosonyl-lipid IV(A). 2,3,2'3'-Tetrakis(3-hydroxytetradecanoyl)-D-glucosaminyl-1,6-beta-D-glucosamine 1,4'-bisphosphate + CMP-3-deoxy-D-manno-octulosonate <=> 3-Deoxy-D-manno-octulosonyl-lipid IV(A) + CMP (R04658, EC 2.4.99.12). Catalysed by 3-deoxy-D-manno-octulosonic-acid transferase: kdtA (CSUB8521_1163).
8. 3-Deoxy-D-manno-octulosonyl-lipid IV(A) <=> KDO2-lipid IVA. 3-Deoxy-D-manno-octulosonyl-lipid IV(A) + CMP-3-deoxy-D-manno-octulosonate <=> KDO2-lipid IVA + CMP (R05074, EC 2.4.99.13). Catalysed by 3-deoxy-D-manno-octulosonic-acid transferase: kdtA.
9. KDO2-lipid IVA <=> Lauroyl-KDO2-lipid IV(A). Dodecanoyl-[acyl-carrier protein] + KDO2-lipid IVA <=> Lauroyl-KDO2-lipid IV(A) + Acyl-carrier protein (R05146, EC 2.3.1.241). Catalysed by Kdo2-lipid IVA lauroyltransferase/acyltransferase: waaM (CSUB8521_1433).
10. Lauroyl-KDO2-lipid IV(A) <=> KDO2-lipid A. Reaction R05075. No gene is listed for this step.

Lysine biosynthesis, succinyl-DAP pathway, aspartate => lysine (module M00016, partly present):
1. L-Aspartate <=> 4-Phospho-L-aspartate. Reaction R00480 (lysC), as in step 1 of module M00018.
2. 4-Phospho-L-aspartate <=> L-Aspartate 4-semialdehyde. Reaction R02291 (asd), as in step 2 of module M00018.
3. L-Aspartate 4-semialdehyde <=> (2S,4S)-4-Hydroxy-2,3,4,5-tetrahydrodipicolinate. L-Aspartate 4-semialdehyde + Pyruvate <=> (2S,4S)-4-Hydroxy-2,3,4,5-tetrahydrodipicolinate + H2O (R10147, EC 4.3.3.7). Catalysed by 4-hydroxy-tetrahydrodipicolinate synthase: dapA (CSUB8521_0666).
4. (2S,4S)-4-Hydroxy-2,3,4,5-tetrahydrodipicolinate <=> 2,3,4,5-Tetrahydrodipicolinate. 2,3,4,5-Tetrahydrodipicolinate + NAD+ + H2O <=> (2S,4S)-4-Hydroxy-2,3,4,5-tetrahydrodipicolinate + NADH + H+ (R04198, EC 1.17.1.8). Catalysed by 4-hydroxy-tetrahydrodipicolinate reductase: dapB (CSUB8521_1600). Alternatively: 2,3,4,5-Tetrahydrodipicolinate + NADP+ + H2O <=> (2S,4S)-4-Hydroxy-2,3,4,5-tetrahydrodipicolinate + NADPH + H+ (R04199, EC 1.17.1.8). Catalysed by 4-hydroxy-tetrahydrodipicolinate reductase: dapB.
5. 2,3,4,5-Tetrahydrodipicolinate <=> N-Succinyl-2-L-amino-6-oxoheptanedioate. Succinyl-CoA + 2,3,4,5-Tetrahydrodipicolinate + H2O <=> CoA + N-Succinyl-2-L-amino-6-oxoheptanedioate (R04365, EC 2.3.1.117). Catalysed by 2,3,4,5-tetrahydropyridine-2,6-dicarboxylate N-succinyltransferase: dapD (CSUB8521_0258).
6. N-Succinyl-2-L-amino-6-oxoheptanedioate <=> N-Succinyl-LL-2,6-diaminoheptanedioate. Reaction R04475. No gene is listed for this step.
7. N-Succinyl-LL-2,6-diaminoheptanedioate <=> LL-2,6-Diaminoheptanedioate. N-Succinyl-LL-2,6-diaminoheptanedioate + H2O <=> Succinate + LL-2,6-Diaminoheptanedioate (R02734, EC 3.5.1.18). Catalysed by succinyl-diaminopimelate desuccinylase: dapE (CSUB8521_1321).
8. LL-2,6-Diaminoheptanedioate <=> meso-2,6-Diaminoheptanedioate (R02735, EC 5.1.1.7). Catalysed by diaminopimelate epimerase: dapF (CSUB8521_0065).
9. meso-2,6-Diaminoheptanedioate <=> L-Lysine. meso-2,6-Diaminoheptanedioate <=> L-Lysine + CO2 (R00451, EC 4.1.1.20). Catalysed by diaminopimelate decarboxylase: lysA (CSUB8521_1544).

Riboflavin biosynthesis, plants and bacteria, GTP => riboflavin/FMN/FAD (module M00125, partly present):
1. GTP <=> 2,5-Diamino-6-(5-phospho-D-ribosylamino)pyrimidin-4(3H)-one. GTP + 4 H2O <=> Formate + 2,5-Diamino-6-(5-phospho-D-ribosylamino)pyrimidin-4(3H)-one + 2 Orthophosphate (R00425, EC 3.5.4.25). Catalysed by GTP cyclohydrolase II: ribA (CSUB8521_1294); 3,4-dihydroxy 2-butanone 4-phosphate synthase / GTP cyclohydrolase II: ribAB (CSUB8521_0641).
2. 2,5-Diamino-6-(5-phospho-D-ribosylamino)pyrimidin-4(3H)-one <=> 5-Amino-6-(5'-phosphoribosylamino)uracil. 2,5-Diamino-6-(5-phospho-D-ribosylamino)pyrimidin-4(3H)-one + H2O <=> 5-Amino-6-(5'-phosphoribosylamino)uracil + Ammonia (R03459, EC 3.5.4.26). Catalysed by diaminohydroxyphosphoribosylaminopyrimidine deaminase / 5-amino-6-(5-phosphoribosylamino)uracil reductase: ribD (CSUB8521_0236).
3. 5-Amino-6-(5'-phosphoribosylamino)uracil <=> 5-Amino-6-(5'-phospho-D-ribitylamino)uracil. 5-Amino-6-(5'-phospho-D-ribitylamino)uracil + NADP+ <=> 5-Amino-6-(5'-phosphoribosylamino)uracil + NADPH + H+ (R03458, EC 1.1.1.193). Catalysed by diaminohydroxyphosphoribosylaminopyrimidine deaminase / 5-amino-6-(5-phosphoribosylamino)uracil reductase: ribD.
4. 5-Amino-6-(5'-phospho-D-ribitylamino)uracil <=> 5-Amino-6-(1-D-ribitylamino)uracil. Reaction R07280. No gene is listed for this step.
5. New starting compound: D-Ribulose 5-phosphate <=> L-3,4-Dihydroxybutan-2-one 4-phosphate. D-Ribulose 5-phosphate <=> L-3,4-Dihydroxybutan-2-one 4-phosphate + Formate (R07281, EC 4.1.99.12). Catalysed by 3,4-dihydroxy 2-butanone 4-phosphate synthase / GTP cyclohydrolase II: ribAB.
6. 5-Amino-6-(1-D-ribitylamino)uracil + L-3,4-Dihydroxybutan-2-one 4-phosphate <=> 6,7-Dimethyl-8-(D-ribityl)lumazine. 5-Amino-6-(1-D-ribitylamino)uracil + L-3,4-Dihydroxybutan-2-one 4-phosphate <=> 6,7-Dimethyl-8-(D-ribityl)lumazine + 2 H2O + Orthophosphate (R04457, EC 2.5.1.78). Catalysed by 6,7-dimethyl-8-ribityllumazine synthase: ribH (CSUB8521_0577).
7. 6,7-Dimethyl-8-(D-ribityl)lumazine <=> Riboflavin. 2 6,7-Dimethyl-8-(D-ribityl)lumazine <=> Riboflavin + 5-Amino-6-(1-D-ribitylamino)uracil (R00066, EC 2.5.1.9). Catalysed by riboflavin synthase: ribE (CSUB8521_1265).
